Transport, Outer Membrane in Burkholderia gladioli
Subsystem of Burkholderia.gladioli_22_model (LanCong07/maize), a genome-scale metabolic model of Burkholderia gladioli. It holds 24 reactions and 1 gene.
The model file names no subsystems; reactions are grouped by the subsystem or pathway that their identifiers have in BiGG, VMH, KEGG or MetaCyc, so a group may be only a fragment of its pathway.

1. Chloramphenicol transport via TolC system (CMtpp)
   Chloramphenicol [periplasm] + H+ [periplasm] → Chloramphenicol [extracellular space] + H+ [cytosol]
   Genes: bin1_fa_18

2. Doxorubicin transport via TolC system (DOXRBCNtpp)
   Doxorubicin [periplasm] + H+ [periplasm] → Doxorubicin [extracellular space] + H+ [cytosol]
   Genes: bin1_fa_18

3. Fusidic acid transport via TolC system (FUSAtpp)
   Fusidic acid [periplasm] + H+ [periplasm] → Fusidic acid [extracellular space] + H+ [cytosol]
   Genes: bin1_fa_18

4. Tetracycline transport via TolC system (TTRCYCtpp)
   H+ [periplasm] + Tetracycline [periplasm] → H+ [cytosol] + Tetracycline [extracellular space]
   Genes: bin1_fa_18

5. Novobiocin transport via diffusion (extracellular to periplasm) (NOVBCNtex)
   Novobiocin [extracellular space] ⇌ Novobiocin [periplasm]
   Genes: none (spontaneous)

6. Novobiocin transport via TolC system (NOVBCNtpp)
   H+ [periplasm] + Novobiocin [periplasm] → H+ [cytosol] + Novobiocin [extracellular space]
   Genes: bin1_fa_18

Boundary reactions, extracellular space, both ways: 3-Methylbutanoic acid; 5-Oxoproline; Ampicillin; Trans-Cinnamate; Creatine cytosol; 5-Methylcytosine; M-Xylene; P-methyltoluene; Toluene; Vanillin.

Boundary reactions, periplasm, both ways: Indole 3 acetate; 3 Hydroxy 4Z decenic acid; 3 Hydroxydodecanoic acid; 3 Hydroxyphenylbutanoic acid.

Boundary reactions, extracellular space, leaves the system: Myo-Inositol hexakisphosphate; 10 Phenyldecanoic acid; 9 Phenylnonanoic acid; 2 4 6 Trinitrotoluene.